One subsystem of SRR22360836_bin.7 (ParkinsonLab/Chicken_microbiome), a genome-scale metabolic model of an organism or community that the file does not name: 4 reactions and 2 genes.

reaction | equation | compartment | EC | gene rule | PMID
5,10-methylenetetrahydrofolate:NADP+ oxidoreductase | NADP + 5-10-Methylenetetrahydrofolate <=> NADPH + 5-10-Methenyltetrahydrofolate | cytosol | 1.5.1.5 | k141_34216_4798_5637 | -
5,10-Methenyltetrahydrofolate 5-hydrolase(decyclizing) | H2O + 5-10-Methenyltetrahydrofolate <=> H+ + 10-Formyltetrahydrofolate | cytosol | 3.5.4.9 | k141_34216_4798_5637 | -
5,10-Methylenetetrahydrofolate:glycine hydroxymethyltransferase | H2O + Glycine + 5-10-Methylenetetrahydrofolate <=> L-Serine + Tetrahydrofolate | cytosol | 2.1.2.1 | k141_39388_2858_1818 | -
5,10-methylenetetrahydromethanopterin:glycine hydroxymethyltransferase | L-Serine + H4MPT => H2O + Glycine + 5,10-Methylenetetrahydromethanopterin | cytosol | 2.1.2.1 | k141_39388_2858_1818 | - Closed in the default model.

Genes: k141_39388_2858_1818, k141_34216_4798_5637

Subsystem: folate transformations I